Pyrimidine metabolism in Chlamydia trachomatis D/SotonD1
Subsystem of Path2Models BMID000000142166, a genome-scale metabolic model of Chlamydia trachomatis D/SotonD1. It holds 45 reactions and 36 genes.
The model assigns no subsystems; reactions are grouped by the KEGG pathway of their KEGG reaction, so a group may be only a fragment of its pathway. Arrows are two-way because the pipeline did not curate directions.

1. ATP:UMP phosphotransferase (MNXR56029_i), EC 2.7.4.14, 2.7.4.22, 2.7.4.25, 2.7.4.4
   UDP + ADP <-> ATP + UMP(2-)  (intracellular)
   Genes: SOTOND1_00723 or SOTOND1_00479 or MetaCyc_GJU4_479_MONOMER or MetaCyc_GJU4_717_MONOMER
   KEGG R00158

2. Uridine 5'-monophosphate phosphohydrolase (MNXR3875_i), EC 3.1.3.1, 3.1.3.2, 3.1.3.25, 3.1.3.31, 3.1.3.5, 3.1.4.16
   H2O + UMP(2-) <-> uridine + phosphate  (intracellular)
   Genes: SOTOND1_00226
   KEGG R00963

3. GTP:uridine 5'-phosphotransferase (MNXR56043_i), EC 2.7.1.48
   H(+) + uridine + GTP <-> H(+) + GDP(2-) + UMP(2-)  (intracellular)
   KEGG R00968

4. GTP:cytidine 5'-phosphotransferase (MNXR55181_i), EC 2.7.1.-, 2.7.1.48
   H(+) + cytidine + GTP <-> H(+) + GDP(2-) + CMP  (intracellular)
   KEGG R00517

5. Uridine triphosphate pyrophosphohydrolase (MNXR3903_i), EC 3.1.3.31, 3.1.4.1, 3.6.1.19, 3.6.1.23, 3.6.1.8, 3.6.1.9
   H(+) + diphosphate(3-) + UMP(2-) <-> UTP (3-) + H2O  (intracellular)
   Genes: SOTOND1_00643
   KEGG R00662

6. UTP:RNA uridylyltransferase (MNXR59158_i), EC 2.7.7.48, 2.7.7.52, 2.7.7.6
   diphosphate(3-) + A 3'-phosphopolynucleotide <-> UTP (3-) + A 3'-phosphopolynucleotide  (intracellular)
   Genes: SOTOND1_00325 or SOTOND1_00326 or SOTOND1_00540
   KEGG R00443

7. polyribonucleotide:phosphate uridylyltransferase (MNXR59153_i), EC 2.7.7.8
   UDP + A 3'-phosphopolynucleotide <-> A 3'-phosphopolynucleotide + phosphate  (intracellular)
   Genes: SOTOND1_00902
   KEGG R00438

8. CTP:RNA cytidylyltransferase (DNA-directed) (MNXR59157_i), EC 2.7.7.48, 2.7.7.6
   A 3'-phosphopolynucleotide + CTP(3-) <-> diphosphate(3-) + A 3'-phosphopolynucleotide  (intracellular)
   Genes: SOTOND1_00325 or SOTOND1_00326 or SOTOND1_00540
   KEGG R00442

9. polyribonucleotide:phosphate cytidylyltransferase (MNXR59155_i), EC 2.7.7.8
   CDP + A 3'-phosphopolynucleotide <-> A 3'-phosphopolynucleotide + phosphate  (intracellular)
   Genes: SOTOND1_00902
   KEGG R00440

10. Deoxycytidine triphosphate:DNA deoxynucleotidyltransferase (DNA-directed) (MNXR14584_i), EC 2.7.7.7
   diphosphate(3-) + DNA <-> dCTP(3-) + DNA  (intracellular)
   Genes: SOTOND1_00050 or SOTOND1_00079 or SOTOND1_00193 or SOTOND1_00271 or SOTOND1_00352 or SOTOND1_00524 or SOTOND1_00570 or SOTOND1_00580
   KEGG R00377

11. ATP:dCDP phosphotransferase (MNXR55764_i), EC 2.7.4.6
   H(+) + ATP + dCDP <-> dCTP(3-) + ADP  (intracellular)
   Genes: SOTOND1_00532 or MetaCyc_GJU4_531_MONOMER
   KEGG R02326

12. dCTP aminohydrolase (MNXR1475_i), EC 3.5.4.13, 3.5.4.14
   H(+) + H2O + dCTP(3-) <-> NH4(+) + dUTP(3-)  (intracellular)
   Genes: SOTOND1_00042 or MetaCyc_GJU4_41_MONOMER
   KEGG R02325

13. dUTP nucleotidohydrolase (MNXR1816_i), EC 3.6.1.19, 3.6.1.23
   H2O + dUTP(3-) <-> H(+) + diphosphate(3-) + dUMP  (intracellular)
   Genes: SOTOND1_00303 or SOTOND1_00643 or MetaCyc_GJU4_306_MONOMER
   KEGG R02100

14. ATP:dUMP phosphotransferase (MNXR56041_i), EC 2.7.4.14, 2.7.4.22, 2.7.4.25, 2.7.4.4, 2.7.4.9, 2.7.4.-
   dUDP + ADP <-> dUMP + ATP  (intracellular)
   Genes: SOTOND1_00194
   KEGG R02098

15. 5,10-Methylenetetrahydrofolate:dUMP C-methyltransferase (MNXR5095_i), EC 2.1.1.45
   (6R)-5,10-methylenetetrahydrofolate + dUMP <-> dTMP + dihydrofolate(2-)  (intracellular)
   Genes: MetaCyc_GJU4_645_MONOMER
   KEGG R02101

16. ATP:dTMP phosphotransferase (MNXR55303_i), EC 2.7.4.12, 2.7.4.9
   dTDP + ADP <-> dTMP + ATP  (intracellular)
   Genes: SOTOND1_00194 or MetaCyc_GJU4_197_MONOMER
   KEGG R02094

17. Thymidylate 5'-phosphohydrolase (MNXR3878_i), EC 3.1.3.35, 3.1.3.5
   H2O + dTMP <-> thymidine + phosphate  (intracellular)
   Genes: SOTOND1_00226
   KEGG R01569

18. ATP:thymidine 5'-phosphotransferase (MNXR5091_i), EC 2.7.1.21
   H(+) + dTMP + ADP <-> ATP + thymidine  (intracellular)
   KEGG R01567

19. thymidine:phosphate deoxy-alpha-D-ribosyltransferase (MNXR5093_i), EC 2.4.2.2, 2.4.2.4
   thymidine + phosphate <-> thymine + 2-deoxy-alpha-D-ribose 1-phosphate(2-)  (intracellular)
   KEGG R01570

20. deoxythymidine triphosphate:DNA deoxynucleotidyltransferase (DNA-directed) (MNXR14585_i), EC 2.7.7.7
   diphosphate(3-) + DNA <-> dTTP(3-) + DNA  (intracellular)
   Genes: SOTOND1_00050 or SOTOND1_00079 or SOTOND1_00193 or SOTOND1_00271 or SOTOND1_00352 or SOTOND1_00524 or SOTOND1_00570 or SOTOND1_00580
   KEGG R00378

21. ATP:dTDP phosphotransferase (MNXR55761_i), EC 2.7.4.6
   H(+) + dTDP + ATP <-> dTTP(3-) + ADP  (intracellular)
   Genes: SOTOND1_00532 or MetaCyc_GJU4_531_MONOMER
   KEGG R02093

22. UMP:diphosphate phospho-alpha-D-ribosyltransferase (MNXR56037_i), EC 2.4.2.9
   uracil + 5-phosphoribosyl diphosphate <-> diphosphate(3-) + UMP(2-)  (intracellular)
   KEGG R00966

23. ATP:uridine 5'-phosphotransferase (MNXR5306_i), EC 2.7.1.48
   H(+) + ADP + UMP(2-) <-> uridine + ATP  (intracellular)
   KEGG R00964

24. Uridine:phosphate alpha-D-ribosyltransferase (MNXR4548_i), EC 2.4.2.2, 2.4.2.3
   uridine + phosphate <-> uracil + alpha-D-ribose 1-phosphate(2-)  (intracellular)
   KEGG R01876

25. Cytosine aminohydrolase (MNXR1306_i), EC 3.5.4.1
   H(+) + H2O + cytosine <-> NH4(+) + uracil  (intracellular)
   Genes: MetaCyc_GJU4_899_MONOMER
   KEGG R00974

26. CTP aminohydrolase (MNXR1476_i), EC 3.5.4.13
   H(+) + H2O + CTP(3-) <-> UTP (3-) + NH4(+)  (intracellular)
   Genes: SOTOND1_00042
   KEGG R00568

27. UTP:ammonia ligase (ADP-forming) (MNXR1317_i), EC 6.3.4.2
   2 H(+) + CTP(3-) + ADP + phosphate <-> UTP (3-) + NH4(+) + ATP  (intracellular)
   Genes: SOTOND1_00189
   KEGG R00571

28. Cytidine aminohydrolase (MNXR1374_i), EC 3.5.4.5
   H(+) + H2O + cytidine <-> NH4(+) + uridine  (intracellular)
   KEGG R01878

29. ATP:UDP phosphotransferase (MNXR55759_i), EC 2.7.4.6
   H(+) + UDP + ATP <-> UTP (3-) + ADP  (intracellular)
   Genes: SOTOND1_00532 or MetaCyc_GJU4_531_MONOMER
   KEGG R00156

30. UTP:L-glutamine amido-ligase (ADP-forming) (MNXR32700_i), EC 6.3.4.2
   2 H(+) + CTP(3-) + ADP + L-glutamate + phosphate <-> UTP (3-) + H2O + ATP + L-glutamine zwitterion  (intracellular)
   Genes: SOTOND1_00189 or MetaCyc_GJU4_192_MONOMER
   KEGG R00573

31. UTP phosphohydrolase (MNXR55756_i), EC 3.1.3.31, 3.1.3.8, 3.6.1.15, 3.6.1.28, 3.6.1.3, 3.6.1.39, 3.6.1.5, 3.6.1.6, 3.6.1.9, 3.6.3.44, 3.6.4.1, 3.6.4.12, 3.6.4.13, 3.6.4.2, 3.6.4.8, 3.6.4.9
   H(+) + H(+) + UDP + phosphate <-> UTP (3-) + H2O  (intracellular)
   KEGG R00159

32. UDP phosphohydrolase (MNXR55754_i), EC 3.1.3.31, 3.6.1.15, 3.6.1.22, 3.6.1.42, 3.6.1.5, 3.6.1.6, 3.6.1.9, 3.6.4.9
   UDP + H2O <-> H(+) + UMP(2-) + phosphate  (intracellular)
   KEGG R00155

33. ATP:dUDP phosphotransferase (MNXR55763_i), EC 2.7.4.6
   H(+) + ATP + dUDP <-> dUTP(3-) + ADP  (intracellular)
   Genes: SOTOND1_00532 or MetaCyc_GJU4_531_MONOMER
   KEGG R02331

34. Cytidine-5'-monophosphate phosphohydrolase (MNXR3877_i), EC 3.1.3.1, 3.1.3.2, 3.1.3.5
   H2O + CMP <-> cytidine + phosphate  (intracellular)
   Genes: SOTOND1_00226
   KEGG R00511

35. ATP:cytidine 5'-phosphotransferase (MNXR1376_i), EC 2.7.1.-, 2.7.1.48, 2.7.1.76
   H(+) + CMP + ADP <-> ATP + cytidine  (intracellular)
   KEGG R00513

36. 2'-Deoxyuridine 5'-diphosphate:oxidized-thioredoxin 2'-oxidoreductase (MNXR55892_i), EC 1.17.4.1
   thioredoxin + UDP <-> thioredoxin disulfide + H2O + dUDP  (intracellular)
   Genes: SOTOND1_00886 or SOTOND1_00887 or MetaCyc_GJU4_880_MONOMER or MetaCyc_GJU4_881_MONOMER
   KEGG R02018

37. NADPH:oxidized-thioredoxin oxidoreductase (MNXR5117_i), EC 1.6.4.5, 1.8.1.9
   H(+) + thioredoxin disulfide + NADPH <-> thioredoxin + NADP(+)  (intracellular)
   Genes: SOTOND1_00101 or MetaCyc_GJU4_103_MONOMER
   KEGG R02016

38. 2'-Deoxycytidine diphosphate:oxidized-thioredoxin 2'-oxidoreductase (MNXR55890_i), EC 1.17.4.1
   thioredoxin + CDP <-> thioredoxin disulfide + H2O + dCDP  (intracellular)
   Genes: SOTOND1_00886 or SOTOND1_00887 or MetaCyc_GJU4_880_MONOMER or MetaCyc_GJU4_881_MONOMER
   KEGG R02024

39. ATP:dCMP phosphotransferase (MNXR55188_i), EC 2.7.4.14, 2.7.4.25, 2.7.4.-
   dCDP + ADP <-> dCMP(2-) + ATP  (intracellular)
   Genes: SOTOND1_00479 or MetaCyc_GJU4_479_MONOMER
   KEGG R01665

40. 2'-Deoxycytidine 5'-monophosphate phosphohydrolase (MNXR3876_i), EC 3.1.3.-, 3.1.3.5
   H2O + dCMP(2-) <-> 2'-deoxycytidine + phosphate  (intracellular)
   Genes: SOTOND1_00226
   KEGG R01664

41. dCDP nucleotidohydrolase (MNXR55753_i), EC 3.6.1.12, 3.6.1.15, 3.6.1.19, 3.6.1.6, 3.6.1.9
   H2O + dCDP <-> H(+) + dCMP(2-) + phosphate  (intracellular)
   Genes: SOTOND1_00479
   KEGG R01667

42. ATP:CDP phosphotransferase (MNXR55760_i), EC 2.7.4.3, 2.7.4.6
   H(+) + CDP + ATP <-> CTP(3-) + ADP  (intracellular)
   Genes: SOTOND1_00532 or MetaCyc_GJU4_531_MONOMER
   KEGG R00570

43. CTP phosphohydrolase (MNXR55788_i), EC 3.1.3.2, 3.1.3.8, 3.1.4.16, 3.1.4.37, 3.6.1.15, 3.6.1.28, 3.6.1.3, 3.6.1.5, 3.6.1.6, 3.6.1.9, 3.6.3.44, 3.6.4.1, 3.6.4.12, 3.6.4.13, 3.6.4.2, 3.6.4.8, 3.6.4.9
   H2O + CTP(3-) <-> H(+) + CDP + phosphate  (intracellular)
   KEGG R00569

44. ATP:CMP phosphotransferase (MNXR55182_i), EC 2.7.4.14, 2.7.4.25, 2.7.4.3
   CDP + ADP <-> ATP + CMP  (intracellular)
   Genes: SOTOND1_00479 or MetaCyc_GJU4_479_MONOMER
   KEGG R00512

45. CDP phosphohydrolase (MNXR59079_i), EC 3.1.3.2, 3.1.3.31, 3.1.4.16, 3.1.4.37, 3.6.1.15, 3.6.1.5, 3.6.1.6, 3.6.1.9, 3.6.4.9
   H2O + CDP <-> H(+) + CMP + phosphate  (intracellular)
   KEGG R00514

Genes: SOTOND1_00886, SOTOND1_00887, MetaCyc_GJU4_880_MONOMER, MetaCyc_GJU4_881_MONOMER, SOTOND1_00723, SOTOND1_00479, MetaCyc_GJU4_479_MONOMER, MetaCyc_GJU4_717_MONOMER, SOTOND1_00902, SOTOND1_00325, SOTOND1_00326, SOTOND1_00540, SOTOND1_00532, MetaCyc_GJU4_531_MONOMER, SOTOND1_00042, SOTOND1_00189, MetaCyc_GJU4_192_MONOMER, SOTOND1_00226, SOTOND1_00101, MetaCyc_GJU4_103_MONOMER, MetaCyc_GJU4_41_MONOMER, SOTOND1_00050, SOTOND1_00079, SOTOND1_00193, SOTOND1_00271, SOTOND1_00352, SOTOND1_00524, SOTOND1_00570, SOTOND1_00580, SOTOND1_00303, SOTOND1_00643, MetaCyc_GJU4_306_MONOMER, SOTOND1_00194, MetaCyc_GJU4_197_MONOMER, MetaCyc_GJU4_899_MONOMER, MetaCyc_GJU4_645_MONOMER